Flavonoid, isoflavonoid, and polyphenol metabolism in Helicobacter pylori B8
Subsystem of AGORA2 Helicobacter pylori B8, a genome-scale metabolic model of Helicobacter pylori B8, version 2.01. It holds 13 reactions and 8 genes.
Reactions are grouped by the subsystem they have in other AGORA2 strains.

- gamma-Coniceine + NADPH <-> Coniine + NADP+ in the cytoplasm. Gamma-Coniceine reductase, encoded by WP_001169301.1.
- Caffeoyl-CoA + Pelargonidin 3,5-di-beta-D-glucoside <-> CoA + H+ + Pelargonidin 3-glucoside 5-caffeoylglucoside in the cytoplasm. hydroxycinnamoyl-CoA:anthocyanidin 3,5-diglucoside 5-O-glucoside-6-O-hydroxycinnamoyltransferase, encoded by HPB8_RS04195.
- Caffeoyl-CoA + Delphinidin 3,5-diglucoside <-> CoA + Delphinidin 3-glucoside 5-caffoyl-glucoside + H+ in the cytoplasm. hydroxycinnamoyl-CoA:anthocyanidin 3,5-diglucoside 5-O-glucoside-6-O-hydroxycinnamoyltransferase, encoded by HPB8_RS04195.
- 4-coumaroyl-CoA(4-) + Pelargonidin 3,5-di-beta-D-glucoside <-> Pelargonidin 3-O-beta-D-glucoside 5-O-(6-coumaroyl-beta-D-glucoside) + CoA in the cytoplasm. hydroxycinnamoyl-CoA:anthocyanidin 3,5-diglucoside 5-O-glucoside-6-O-hydroxycinnamoyltransferase, encoded by HPB8_RS04195.
- 4-coumaroyl-CoA(4-) + Delphinidin 3,5-diglucoside <-> Delphinidin 3-O-beta-D-glucoside 5-O-(6-coumaroyl-beta-D-glucoside) + CoA in the cytoplasm. hydroxycinnamoyl-CoA:anthocyanidin 3,5-diglucoside 5-O-glucoside-6-O-hydroxycinnamoyltransferase, encoded by HPB8_RS04195.
- Caffeoyl-CoA + Cyanin <-> Cyanidin 3-glucoside 5-caffeoylglucoside + CoA + H+ in the cytoplasm. hydroxycinnamoyl-CoA:anthocyanidin 3,5-diglucoside 5-O-glucoside-6-O-hydroxycinnamoyltransferase, encoded by HPB8_RS04195.
- 4-coumaroyl-CoA(4-) + Cyanin <-> Cyanidin 3-O-beta-D-glucoside 5-O-(6-coumaroyl-beta-D-glucoside) + CoA in the cytoplasm. hydroxycinnamoyl-CoA:anthocyanidin 3,5-diglucoside 5-O-glucoside-6-O-hydroxycinnamoyltransferase, encoded by HPB8_RS04195.
- anthranilate + Malonyl-CoA <-> CoA + N-Malonylanthranilate in the cytoplasm. Malonyl-CoA:anthranilate N-malonyltransferase, encoded by HPB8_RS03920.
- 16-Methoxy-2,3-dihydro-3-hydroxytabersonine + S-Adenosyl-L-methionine <-> S-Adenosyl-L-homocysteine + Deacetoxyvindoline + H+ in the cytoplasm. S-adenosyl-L-methionine:16-methoxy-2,3-dihydro-3-hydroxytabersonine N-methyltransferase, encoded by WP_000062674.1 or HPB8_RS05555.
- S-Adenosyl-L-methionine + Apigenin <-> Acacetin + S-Adenosyl-L-homocysteine + H+ in the cytoplasm. S-Adenosyl-L-methionine:5,7,4-trihydroxyflavone 4-O-methyltransferase, encoded by HPB8_RS02220.
- NAD+ + (R)-Mandelate <-> Benzoylformate + H+ + NADH in the cytoplasm. (R)-mandelate:NAD+ 2-oxidoreductase, encoded by WP_000860950.1 or HPB8_RS01440.
- H2O + NAD+ + (R)-(+)-Citronellal <-> Citronellate + 2 H+ + NADH in the cytoplasm. (R)-(+)-Citronellal:NAD+ Oxidoreductase, encoded by WP_000860950.1 or HPB8_RS01440.
- H2O + NAD+ + (S)-3,7-Dimethyloct-6-enal <-> Citronellate + 2 H+ + NADH in the cytoplasm. (S)-(-)-Citronellal:NAD+ Oxidoreductase, encoded by WP_000860950.1 or HPB8_RS01440.

Genes: WP_001169301.1, HPB8_RS04195, HPB8_RS03920, WP_000062674.1, HPB8_RS05555, WP_000860950.1, HPB8_RS01440, HPB8_RS02220